Sc_iND750 (matthiaskoenig/cyfluxviz-toolbox), a genome-scale metabolic model of Saccharomyces cerevisiae S288C: subsystems with one or two reactions

Starch and Sucrose Metabolism
- 1 3 beta D Glucan + H2O → D Glucose in the cytosol. Endo 1 3 beta glucan glucohydrase (EC 3.2.1.58), encoded by YALI0F05390g.
- 1 3 beta D Glucan + H2O → D Glucose in the extra_organism. Exo 1 3 beta glucan glucohydrase (EC 3.2.1.58), encoded by YALI0F05390g.

Aminosugar Metabolism
- Chitin monomer + H2O → Acetate + Chitosan + H in the cytosol. chitin deacetylase (EC 3.5.1.41), encoded by CDA1 [YLR307W] or CDA2 [YLR308W].

Methane Metabolism
- S Formylglutathione + H2O ⇌ Formate + Reduced glutathione + H in the cytosol. S Formylglutathione hydralase (EC 3.1.2.12), encoded by YJL068C.
- Formate + NAD+ → CO2 + Nicotinamide adenine dinucleotide reduced in the cytosol. formate dehydrogenase (EC 1.2.1.2), encoded by FDH1 [YOR388C] or FDH2 [YPL275W] or YPL276W.

Glucosamine Metabolism
- D Glucosamine 6 phosphate + H2O → D Fructose 6 phosphate + Ammonium in the cytosol. glucosamine 6 phosphate deaminase (EC 3.5.99.6), no gene assigned.

Mannitol Metabolism
- D Mannitol 1 phosphate + NAD+ ⇌ D Fructose 6 phosphate + H + Nicotinamide adenine dinucleotide reduced in the cytosol. mannitol 1 phosphate 5 dehydrogenase (EC 1.1.1.17), no gene assigned.